AGORA2 Bacillus thuringiensis serovar finitimus YBT 020: Fatty acid synthesis
Organism: Bacillus thuringiensis serovar finitimus YBT 020
119 reactions and 30 genes.

reaction | equation | compartment | EC | gene rule | PMID
2-methylpropionyl-ACPmalonyl-[acyl-carrier-protein] C-acyltransferase (decarboxylating) | 2-methylpropionyl-ACP,isobutyryl-ACP + H+ + Malonyl-[acyl-carrier protein] → 4-methyl-3-oxo-pentanoyl-ACP + acyl carrier protein + CO2 | cytosol | 2.3.1.41 | (YBT020_RS06920 or YBT020_RS10405 or YBT020_RS25855 or YBT020_RS09960) and (YBT020_RS25955 or YBT020_RS05730 or YBT020_RS06925) | -
4-methyl-3-oxo-pentanoyl-ACPNADP+ oxidoreductase | 4-methyl-3-oxo-pentanoyl-ACP + H+ + NADPH ⇌ 4-methyl-3-hydroxy-pentanoyl-ACP + NADP+ | cytosol | 1.1.1.100 | YBT020_RS10600 or YBT020_RS01040 or YBT020_RS22995 or YBT020_RS17630 or YBT020_RS25885 or YBT020_RS19110 or YBT020_RS19965 | -
3-methylbutanoyl-ACPmalonyl-[acyl-carrier-protein] C-acyltransferase (decarboxylating) | 3-methylbutanoyl-ACP,isovaleryl-ACP + H+ + Malonyl-[acyl-carrier protein] → 5-methyl-3-oxo-hexanoyl-ACP + acyl carrier protein + CO2 | cytosol | 2.3.1.41 | (YBT020_RS06925 or YBT020_RS05730 or YBT020_RS25955) and (YBT020_RS06920 or YBT020_RS09960 or YBT020_RS25855 or YBT020_RS10405) | -
5-methyl-3-oxo-hexanoyl-ACPNADP+ oxidoreductase | 5-methyl-3-oxo-hexanoyl-ACP + H+ + NADPH ⇌ 5-methyl-3-hydroxy-hexanoyl-ACP + NADP+ | cytosol | 1.1.1.100 | YBT020_RS19965 or YBT020_RS25885 or YBT020_RS19110 or YBT020_RS22995 or YBT020_RS17630 or YBT020_RS01040 or YBT020_RS10600 | -
5-methyl-3-hydroxy-hexanoyl-ACP hydro-lyase | 5-methyl-3-hydroxy-hexanoyl-ACP → 5-methyl-trans-hex-2-enoyl-ACP + H2O | cytosol | 4.2.1.59 | - | -
5-methyl-trans-hex-2-enoyl-ACPNAD+ oxidoreductase (A-specific) | 5-methyl-trans-hex-2-enoyl-ACP + H+ + NADH → 5-methyl-hexanoyl-ACP + NAD+ | cytosol | 1.3.1.9 | YBT020_RS07140 | -
5-methyl-hexanoyl-ACPmalonyl-[acyl-carrier-protein] C-acyltransferase (decarboxylating) | 5-methyl-hexanoyl-ACP + H+ + Malonyl-[acyl-carrier protein] → 7-methyl-3-oxo-octanoyl-ACP + acyl carrier protein + CO2 | cytosol | 2.3.1.41 | (YBT020_RS25955 or YBT020_RS05730 or YBT020_RS06925) and (YBT020_RS09960 or YBT020_RS25855 or YBT020_RS10405 or YBT020_RS06920) | -
7-methyl-3-oxo-octanoyl-ACPNADP+ oxidoreductase | 7-methyl-3-oxo-octanoyl-ACP + H+ + NADPH ⇌ 7-methyl-3-hydroxy-octanoyl-ACP + NADP+ | cytosol | 1.1.1.100 | YBT020_RS19965 or YBT020_RS25885 or YBT020_RS19110 or YBT020_RS22995 or YBT020_RS17630 or YBT020_RS01040 or YBT020_RS10600 | -
7-methyl-3-hydroxy-octanoyl-ACP hydro-lyase | 7-methyl-3-hydroxy-octanoyl-ACP → 7-methyl-trans-oct-2-enoyl-ACP + H2O | cytosol | 4.2.1.59 | - | -
7-methyl-trans-oct-2-enoyl-ACPNAD+ oxidoreductase (A-specific) | 7-methyl-trans-oct-2-enoyl-ACP + H+ + NADH → 7-methyl-octanoyl-ACP + NAD+ | cytosol | 1.3.1.9 | YBT020_RS07140 | -
7-methyl-octanoyl-ACPmalonyl-[acyl-carrier-protein] C-acyltransferase (decarboxylating) | 7-methyl-octanoyl-ACP + H+ + Malonyl-[acyl-carrier protein] → 9-methyl-3-oxo-decanoyl-ACP + acyl carrier protein + CO2 | cytosol | 2.3.1.41 | (YBT020_RS10405 or YBT020_RS09960 or YBT020_RS25855 or YBT020_RS06920) and (YBT020_RS25955 or YBT020_RS05730 or YBT020_RS06925) | -
9-methyl-3-oxo-decanoyl-ACPNADP+ oxidoreductase | 9-methyl-3-oxo-decanoyl-ACP + H+ + NADPH ⇌ 9-methyl-3-hydroxy-decanoyl-ACP + NADP+ | cytosol | 1.1.1.100 | YBT020_RS19110 or YBT020_RS25885 or YBT020_RS19965 or YBT020_RS01040 or YBT020_RS10600 or YBT020_RS17630 or YBT020_RS22995 | -
9-methyl-3-hydroxy-decanoyl-ACP hydro-lyase | 9-methyl-3-hydroxy-decanoyl-ACP → 9-methyl-trans-dec-2-enoyl-ACP + H2O | cytosol | 4.2.1.59 | - | -
9-methyl-trans-dec-2-enoyl-ACPNAD+ oxidoreductase (A-specific) | 9-methyl-trans-dec-2-enoyl-ACP + H+ + NADH → 9-methyl-decanoyl-ACP + NAD+ | cytosol | 1.3.1.9 | YBT020_RS07140 | -
9-methyl-decanoyl-ACPmalonyl-[acyl-carrier-protein] C-acyltransferase (decarboxylating) | 9-methyl-decanoyl-ACP + H+ + Malonyl-[acyl-carrier protein] → 11-methyl-3-oxo-dodecanoyl-ACP + acyl carrier protein + CO2 | cytosol | 2.3.1.41 | (YBT020_RS25955 or YBT020_RS06925 or YBT020_RS05730) and (YBT020_RS25855 or YBT020_RS09960 or YBT020_RS10405 or YBT020_RS06920) | -
11-methyl-3-oxo-dodecanoyl-ACPNADP+ oxidoreductase | 11-methyl-3-oxo-dodecanoyl-ACP + H+ + NADPH ⇌ 11-methyl-3-hydroxy-dodecanoyl-ACP + NADP+ | cytosol | 1.1.1.100 | YBT020_RS19110 or YBT020_RS25885 or YBT020_RS19965 or YBT020_RS01040 or YBT020_RS10600 or YBT020_RS22995 or YBT020_RS17630 | -
11-methyl-3-hydroxy-dodecanoyl-ACP hydro-lyase | 11-methyl-3-hydroxy-dodecanoyl-ACP → 11-methyl-trans-dodec-2-enoyl-ACP + H2O | cytosol | 4.2.1.59 | - | -
11-methyl-trans-dodec-2-enoyl-ACPNAD+ oxidoreductase (A-specific) | 11-methyl-trans-dodec-2-enoyl-ACP + H+ + NADH → 11-methyl-dodecanoyl-ACP + NAD+ | cytosol | 1.3.1.9 | YBT020_RS07140 | -
11-methyl-dodecanoyl-ACPmalonyl-[acyl-carrier-protein] C-acyltransferase (decarboxylating) | 11-methyl-dodecanoyl-ACP + H+ + Malonyl-[acyl-carrier protein] → 13-methyl-3-oxo-tetra-decanoyl-ACP + acyl carrier protein + CO2 | cytosol | 2.3.1.41 | (YBT020_RS06920 or YBT020_RS25855 or YBT020_RS09960 or YBT020_RS10405) and (YBT020_RS25955 or YBT020_RS06925 or YBT020_RS05730) | -
13-methyl-3-oxo-tetra-decanoyl-ACPNADP+ oxidoreductase | 13-methyl-3-oxo-tetra-decanoyl-ACP + H+ + NADPH ⇌ 13-methyl-3-hydroxy-tetra-decanoyl-ACP + NADP+ | cytosol | 1.1.1.100 | YBT020_RS17630 or YBT020_RS22995 or YBT020_RS01040 or YBT020_RS10600 or YBT020_RS19965 or YBT020_RS19110 or YBT020_RS25885 | -
13-methyl-3-hydroxy-tetra-decanoyl-ACP hydro-lyase | 13-methyl-3-hydroxy-tetra-decanoyl-ACP → 13-methyl-trans-tetra-dec-2-enoyl-ACP + H2O | cytosol | 4.2.1.59 | - | -
13-methyl-trans-tetra-dec-2-enoyl-ACPNAD+ oxidoreductase (A-specific) | 13-methyl-trans-tetra-dec-2-enoyl-ACP + H+ + NADH → 13-methyl-tetra-decanoyl-ACP + NAD+ | cytosol | 1.3.1.9 | YBT020_RS07140 | -
13-methyl-tetra-decanoyl-ACPmalonyl-[acyl-carrier-protein] C-acyltransferase (decarboxylating) | 13-methyl-tetra-decanoyl-ACP + H+ + Malonyl-[acyl-carrier protein] → 15-methyl-3-oxo-hexa-decanoyl-ACP + acyl carrier protein + CO2 | cytosol | 2.3.1.41 | (YBT020_RS09960 or YBT020_RS25855 or YBT020_RS10405 or YBT020_RS06920) and (YBT020_RS25955 or YBT020_RS06925 or YBT020_RS05730) | -
15-methyl-3-oxo-hexa-decanoyl-ACPNADP+ oxidoreductase | 15-methyl-3-oxo-hexa-decanoyl-ACP + H+ + NADPH ⇌ 15-methyl-3-hydroxy-hexa-decanoyl-ACP + NADP+ | cytosol | 1.1.1.100 | YBT020_RS17630 or YBT020_RS22995 or YBT020_RS01040 or YBT020_RS10600 or YBT020_RS19965 or YBT020_RS19110 or YBT020_RS25885 | -
15-methyl-3-hydroxy-hexa-decanoyl-ACP hydro-lyase | 15-methyl-3-hydroxy-hexa-decanoyl-ACP → 15-methyl-trans-hexa-dec-2-enoyl-ACP + H2O | cytosol | 4.2.1.59 | - | -
15-methyl-trans-hexa-dec-2-enoyl-ACPNAD+ oxidoreductase (A-specific) | 15-methyl-trans-hexa-dec-2-enoyl-ACP + H+ + NADH → 15-methyl-hexa-decanoyl-ACP + NAD+ | cytosol | 1.3.1.9 | YBT020_RS07140 | -
4-methyl-3-oxo-hexanoyl-ACPmalonyl-[acyl-carrier-protein] C-acyltransferase (decarboxylating) | 2-methylbutanoyl-ACP,2-methylbutyryl-ACP + H+ + Malonyl-[acyl-carrier protein] → 4-methyl-3-oxo-hexanoyl-ACP + acyl carrier protein + CO2 | cytosol | 2.3.1.41 | (YBT020_RS10405 or YBT020_RS25855 or YBT020_RS09960 or YBT020_RS06920) and (YBT020_RS05730 or YBT020_RS06925 or YBT020_RS25955) | -
4-methyl-3-oxo-hexanoyl-ACPNADP+ oxidoreductase | 4-methyl-3-oxo-hexanoyl-ACP + H+ + NADPH ⇌ 4-methyl-3-hydroxy-hexanoyl-ACP + NADP+ | cytosol | 1.1.1.100 | YBT020_RS01040 or YBT020_RS10600 or YBT020_RS17630 or YBT020_RS22995 or YBT020_RS25885 or YBT020_RS19110 or YBT020_RS19965 | -
4-methyl-3-hydroxy-hexanoyl-ACP hydro-lyase | 4-methyl-3-hydroxy-hexanoyl-ACP → 4-methyl-trans-hex-2-enoyl-ACP + H2O | cytosol | 4.2.1.59 | - | -
4-methyl-trans-hex-2-enoyl-ACPNAD+ oxidoreductase (A-specific) | 4-methyl-trans-hex-2-enoyl-ACP + H+ + NADH → 4-methyl-hexanoyl-ACP + NAD+ | cytosol | 1.3.1.9 | YBT020_RS07140 | -
4-methyl-hexanoyl-ACPmalonyl-[acyl-carrier-protein] C-acyltransferase (decarboxylating) | 4-methyl-hexanoyl-ACP + H+ + Malonyl-[acyl-carrier protein] → 6-methyl-3-oxo-octanoyl-ACP + acyl carrier protein + CO2 | cytosol | 2.3.1.41 | (YBT020_RS06920 or YBT020_RS09960 or YBT020_RS25855 or YBT020_RS10405) and (YBT020_RS06925 or YBT020_RS05730 or YBT020_RS25955) | -
6-methyl-3-oxo-octanoyl-ACPNADP+ oxidoreductase | 6-methyl-3-oxo-octanoyl-ACP + H+ + NADPH ⇌ 6-methyl-3-hydroxy-octanoyl-ACP + NADP+ | cytosol | 1.1.1.100 | YBT020_RS17630 or YBT020_RS22995 or YBT020_RS10600 or YBT020_RS01040 or YBT020_RS19965 or YBT020_RS19110 or YBT020_RS25885 | -
6-methyl-3-hydroxy-octanoyl-ACP hydro-lyase | 6-methyl-3-hydroxy-octanoyl-ACP → 6-methyl-trans-oct-2-enoyl-ACP + H2O | cytosol | 4.2.1.59 | - | -
6-methyl-trans-oct-2-enoyl-ACPNAD+ oxidoreductase (A-specific) | 6-methyl-trans-oct-2-enoyl-ACP + H+ + NADH → 6-methyl-octanoyl-ACP + NAD+ | cytosol | 1.3.1.9 | YBT020_RS07140 | -
6-methyl-octanoyl-ACPmalonyl-[acyl-carrier-protein] C-acyltransferase (decarboxylating) | 6-methyl-octanoyl-ACP + H+ + Malonyl-[acyl-carrier protein] → 8-methyl-3-oxo-decanoyl-ACP + acyl carrier protein + CO2 | cytosol | 2.3.1.41 | (YBT020_RS05730 or YBT020_RS06925 or YBT020_RS25955) and (YBT020_RS06920 or YBT020_RS10405 or YBT020_RS09960 or YBT020_RS25855) | -
8-methyl-3-oxo-decanoyl-ACPNADP+ oxidoreductase | 8-methyl-3-oxo-decanoyl-ACP + H+ + NADPH ⇌ 8-methyl-3-hydroxy-decanoyl-ACP + NADP+ | cytosol | 1.1.1.100 | YBT020_RS19965 or YBT020_RS19110 or YBT020_RS25885 or YBT020_RS22995 or YBT020_RS17630 or YBT020_RS10600 or YBT020_RS01040 | -
8-methyl-3-hydroxy-decanoyl-ACP hydro-lyase | 8-methyl-3-hydroxy-decanoyl-ACP → 8-methyl-trans-dec-2-enoyl-ACP + H2O | cytosol | 4.2.1.59 | - | -
8-methyl-trans-dec-2-enoyl-ACPNAD+ oxidoreductase (A-specific) | 8-methyl-trans-dec-2-enoyl-ACP + H+ + NADH → 8-methyl-decanoyl-ACP + NAD+ | cytosol | 1.3.1.9 | YBT020_RS07140 | -
8-methyl-decanoyl-ACPmalonyl-[acyl-carrier-protein] C-acyltransferase (decarboxylating) | 8-methyl-decanoyl-ACP + H+ + Malonyl-[acyl-carrier protein] → 10-methyl-3-oxo-dodecanoyl-ACP + acyl carrier protein + CO2 | cytosol | 2.3.1.41 | (YBT020_RS25955 or YBT020_RS06925 or YBT020_RS05730) and (YBT020_RS06920 or YBT020_RS09960 or YBT020_RS25855 or YBT020_RS10405) | -
10-methyl-3-oxo-dodecanoyl-ACPNADP+ oxidoreductase | 10-methyl-3-oxo-dodecanoyl-ACP + H+ + NADPH ⇌ 10-methyl-3-hydroxy-dodecanoyl-ACP + NADP+ | cytosol | 1.1.1.100 | YBT020_RS25885 or YBT020_RS19110 or YBT020_RS19965 or YBT020_RS10600 or YBT020_RS01040 or YBT020_RS22995 or YBT020_RS17630 | -
10-methyl-3-hydroxy-dodecanoyl-ACP hydro-lyase | 10-methyl-3-hydroxy-dodecanoyl-ACP → 10-methyl-trans-dodec-2-enoyl-ACP + H2O | cytosol | 4.2.1.59 | - | -
10-methyl-trans-dodec-2-enoyl-ACPNAD+ oxidoreductase (A-specific) | 10-methyl-trans-dodec-2-enoyl-ACP + H+ + NADH → 10-methyl-dodecanoyl-ACP + NAD+ | cytosol | 1.3.1.9 | YBT020_RS07140 | -
10-methyl-dodecanoyl-ACPmalonyl-[acyl-carrier-protein] C-acyltransferase (decarboxylating) | 10-methyl-dodecanoyl-ACP + H+ + Malonyl-[acyl-carrier protein] → 12-methyl-3-oxo-tetra-decanoyl-ACP + acyl carrier protein + CO2 | cytosol | 2.3.1.41 | (YBT020_RS06920 or YBT020_RS10405 or YBT020_RS09960 or YBT020_RS25855) and (YBT020_RS25955 or YBT020_RS06925 or YBT020_RS05730) | -
12-methyl-3-oxo-tetra-decanoyl-ACPNADP+ oxidoreductase | 12-methyl-3-oxo-tetra-decanoyl-ACP + H+ + NADPH ⇌ 12-methyl-3-hydroxy-tetra-decanoyl-ACP + NADP+ | cytosol | 1.1.1.100 | YBT020_RS19110 or YBT020_RS25885 or YBT020_RS19965 or YBT020_RS10600 or YBT020_RS01040 or YBT020_RS17630 or YBT020_RS22995 | -
12-methyl-3-hydroxy-tetra-decanoyl-ACP hydro-lyase | 12-methyl-3-hydroxy-tetra-decanoyl-ACP → 12-methyl-trans-tetra-dec-2-enoyl-ACP + H2O | cytosol | 4.2.1.59 | - | -
12-methyl-trans-tetra-dec-2-enoyl-ACPNAD+ oxidoreductase (A-specific) | 12-methyl-trans-tetra-dec-2-enoyl-ACP + H+ + NADH → 12-methyl-tetra-decanoyl-ACP + NAD+ | cytosol | 1.3.1.9 | YBT020_RS07140 | -
12-methyl-tetra-decanoyl-ACPmalonyl-[acyl-carrier-protein] C-acyltransferase (decarboxylating) | 12-methyl-tetra-decanoyl-ACP + H+ + Malonyl-[acyl-carrier protein] → 14-methyl-3-oxo-hexa-decanoyl-ACP + acyl carrier protein + CO2 | cytosol | 2.3.1.41 | (YBT020_RS25855 or YBT020_RS09960 or YBT020_RS10405 or YBT020_RS06920) and (YBT020_RS25955 or YBT020_RS06925 or YBT020_RS05730) | -
14-methyl-3-oxo-hexa-decanoyl-ACPNADP+ oxidoreductase | 14-methyl-3-oxo-hexa-decanoyl-ACP + H+ + NADPH ⇌ 14-methyl-3-hydroxy-hexa-decanoyl-ACP + NADP+ | cytosol | 1.1.1.100 | YBT020_RS25885 or YBT020_RS19110 or YBT020_RS19965 or YBT020_RS10600 or YBT020_RS01040 or YBT020_RS22995 or YBT020_RS17630 | -
14-methyl-3-hydroxy-hexa-decanoyl-ACP hydro-lyase | 14-methyl-3-hydroxy-hexa-decanoyl-ACP → 14-methyl-trans-hexa-dec-2-enoyl-ACP + H2O | cytosol | 4.2.1.59 | - | -
14-methyl-trans-hexa-dec-2-enoyl-ACPNAD+ oxidoreductase (A-specific) | 14-methyl-trans-hexa-dec-2-enoyl-ACP + H+ + NADH → 14-methyl-hexa-decanoyl-ACP + NAD+ | cytosol | 1.3.1.9 | YBT020_RS07140 | -
enoyl-[acyl-carrier-protein] reductase (NADH) (n-C10:0) | H+ + NADH + trans-Dec-2-enoyl-[acyl-carrier protein] → Decanoyl-ACP (n-C10:0ACP) + NAD+ | cytosol | 1.3.1.9 | YBT020_RS07140 | -
3-oxoacyl-[acyl-carrier-protein] synthase (n-C12:0) | Decanoyl-ACP (n-C10:0ACP) + H+ + Malonyl-[acyl-carrier protein] → 3-Oxododecanoyl-[acyl-carrier protein] + acyl carrier protein + CO2 | cytosol | 2.3.1.41 | (YBT020_RS06920 or YBT020_RS09960 or YBT020_RS25855 or YBT020_RS10405) and (YBT020_RS25955 or YBT020_RS06925 or YBT020_RS05730) | -
3-oxoacyl-[acyl-carrier-protein] reductase (n-C12:0) | 3-Oxododecanoyl-[acyl-carrier protein] + H+ + NADPH ⇌ (R)-3-Hydroxydodecanoyl-[acyl-carrier protein] + NADP+ | cytosol | 1.1.1.100 | YBT020_RS25885 or YBT020_RS19110 or YBT020_RS19965 or YBT020_RS01040 or YBT020_RS10600 or YBT020_RS17630 or YBT020_RS22995 | -
10-methyl-trans-undec-2-enoyl-ACPNAD+ oxidoreductase (A-specific) | 10-methyl-trans-undec-2-enoyl-ACP + H+ + NADH → 10-methyl-undecanoyl-ACP + NAD+ | cytosol | 1.3.1.9 | YBT020_RS07140 | -
10-methyl-undecanoyl-ACPmalonyl-[acyl-carrier-protein] C-acyltransferase (decarboxylating) | 10-methyl-undecanoyl-ACP + H+ + Malonyl-[acyl-carrier protein] → 12-methyl-3-oxo-tridecanoyl-ACP + acyl carrier protein + CO2 | cytosol | 2.3.1.41 | (YBT020_RS09960 or YBT020_RS25855 or YBT020_RS10405 or YBT020_RS06920) and (YBT020_RS25955 or YBT020_RS06925 or YBT020_RS05730) | -
12-methyl-3-oxo-tridecanoyl-ACPNADP+ oxidoreductase | 12-methyl-3-oxo-tridecanoyl-ACP + H+ + NADPH ⇌ 12-methyl-3-hydroxy-tridecanoyl-ACP + NADP+ | cytosol | 1.1.1.100 | YBT020_RS22995 or YBT020_RS17630 or YBT020_RS01040 or YBT020_RS10600 or YBT020_RS19965 or YBT020_RS19110 or YBT020_RS25885 | -
enoyl-[acyl-carrier-protein] reductase (NADH) (n-C12:0) | H+ + NADH + trans-Dodec-2-enoyl-[acyl-carrier protein] → Dodecanoyl-ACP (n-C12:0ACP) + NAD+ | cytosol | 1.3.1.9 | YBT020_RS07140 | -
3-oxoacyl-[acyl-carrier-protein] synthase (n-C14:0) | Dodecanoyl-ACP (n-C12:0ACP) + H+ + Malonyl-[acyl-carrier protein] → 3-Oxotetradecanoyl-[acyl-carrier protein] + acyl carrier protein + CO2 | cytosol | 2.3.1.41 | (YBT020_RS25855 or YBT020_RS09960 or YBT020_RS10405 or YBT020_RS06920) and (YBT020_RS25955 or YBT020_RS06925 or YBT020_RS05730) | -
3-oxoacyl-[acyl-carrier-protein] reductase (n-C14:0) | 3-Oxotetradecanoyl-[acyl-carrier protein] + H+ + NADPH ⇌ (R)-3-Hydroxytetradecanoyl-[acyl-carrier protein] + NADP+ | cytosol | 1.1.1.100 | YBT020_RS19965 or YBT020_RS19110 or YBT020_RS25885 or YBT020_RS17630 or YBT020_RS22995 or YBT020_RS01040 or YBT020_RS10600 | -
12-methyl-trans-tridec-2-enoyl-ACPNAD+ oxidoreductase (A-specific) | 12-methyl-trans-tridec-2-enoyl-ACP + H+ + NADH → 12-methyl-tridecanoyl-ACP + NAD+ | cytosol | 1.3.1.9 | YBT020_RS07140 | -
12-methyl-tridecanoyl-ACPmalonyl-[acyl-carrier-protein] C-acyltransferase (decarboxylating) | 12-methyl-tridecanoyl-ACP + H+ + Malonyl-[acyl-carrier protein] → 14-methyl-3-oxo-pentadecanoyl-ACP + acyl carrier protein + CO2 | cytosol | 2.3.1.41 | (YBT020_RS25855 or YBT020_RS09960 or YBT020_RS10405 or YBT020_RS06920) and (YBT020_RS25955 or YBT020_RS06925 or YBT020_RS05730) | -
14-methyl-3-oxo-pentadecanoyl-ACPNADP+ oxidoreductase | 14-methyl-3-oxo-pentadecanoyl-ACP + H+ + NADPH ⇌ 14-methyl-3-hydroxy-pentadecanoyl-ACP + NADP+ | cytosol | 1.1.1.100 | YBT020_RS01040 or YBT020_RS10600 or YBT020_RS22995 or YBT020_RS17630 or YBT020_RS25885 or YBT020_RS19110 or YBT020_RS19965 | -
enoyl-[acyl-carrier-protein] reductase (NADH) (n-C14:0) | H+ + NADH + trans-Tetradec-2-enoyl-[acyl-carrier protein] → Myristoyl-ACP (n-C14:0ACP) + NAD+ | cytosol | 1.3.1.9 | YBT020_RS07140 | -
3-oxoacyl-[acyl-carrier-protein] synthase (n-C16:0) | H+ + Malonyl-[acyl-carrier protein] + Myristoyl-ACP (n-C14:0ACP) → 3-Oxohexadecanoyl-[acyl-carrier protein] + acyl carrier protein + CO2 | cytosol | 2.3.1.41 | (YBT020_RS06920 or YBT020_RS09960 or YBT020_RS25855 or YBT020_RS10405) and (YBT020_RS25955 or YBT020_RS06925 or YBT020_RS05730) | -
3-oxoacyl-[acyl-carrier-protein] reductase (n-C16:0) | 3-Oxohexadecanoyl-[acyl-carrier protein] + H+ + NADPH ⇌ R-3-hydroxypalmitoyl-[acyl-carrier protein] + NADP+ | cytosol | 1.1.1.100 | YBT020_RS19965 or YBT020_RS19110 or YBT020_RS25885 or YBT020_RS22995 or YBT020_RS17630 or YBT020_RS10600 or YBT020_RS01040 | -
14-methyl-trans-pentadec-2-enoyl-ACPNAD+ oxidoreductase (A-specific) | 14-methyl-trans-pentadec-2-enoyl-ACP + H+ + NADH → 14-methyl-pentadecanoyl-ACP + NAD+ | cytosol | 1.3.1.9 | YBT020_RS07140 | -
enoyl-[acyl-carrier-protein] reductase (NADH) (n-C16:0) | H+ + NADH + trans-Hexadec-2-enoyl-[acyl-carrier protein] → NAD+ + Palmitoyl-ACP (n-C16:0ACP) | cytosol | 1.3.1.9 | YBT020_RS07140 | -
3-oxoacyl-[acyl-carrier-protein] synthase (n-C18:0) | H+ + Malonyl-[acyl-carrier protein] + Palmitoyl-ACP (n-C16:0ACP) → 3-Oxooctadecanoyl-[acyl-carrier protein] + acyl carrier protein + CO2 | cytosol | 2.3.1.41 | (YBT020_RS25955 or YBT020_RS05730 or YBT020_RS06925) and (YBT020_RS09960 or YBT020_RS25855 or YBT020_RS10405 or YBT020_RS06920) | -
3-oxoacyl-[acyl-carrier-protein] reductase (n-C18:0) | 3-Oxooctadecanoyl-[acyl-carrier protein] + H+ + NADPH ⇌ (R)-3-Hydroxyoctadecanoyl-[acyl-carrier protein] + NADP+ | cytosol | 1.1.1.100 | YBT020_RS10600 or YBT020_RS01040 or YBT020_RS22995 or YBT020_RS17630 or YBT020_RS25885 or YBT020_RS19110 or YBT020_RS19965 | -
enoyl-[acyl-carrier-protein] reductase (NADH) (n-C18:0) | H+ + NADH + trans-octadec-2-enoyl-[acyl-carrier protein] → NAD+ + Octadecanoyl-ACP (n-C18:0ACP) | cytosol | 1.3.1.9 | YBT020_RS07140 | -
enoyl-[acyl-carrier-protein] reductase (NADH) (n-C4:0) | But-2-enoyl-[acyl-carrier protein] + H+ + NADH → Butyryl-ACP (n-C4:0ACP) + NAD+ | cytosol | 1.3.1.9 | YBT020_RS07140 | -
3-oxoacyl-[acyl-carrier-protein] synthase (n-C6:0) | Butyryl-ACP (n-C4:0ACP) + H+ + Malonyl-[acyl-carrier protein] → 3-Oxohexanoyl-[acyl-carrier protein] + acyl carrier protein + CO2 | cytosol | 2.3.1.41 | (YBT020_RS06925 or YBT020_RS05730 or YBT020_RS25955) and (YBT020_RS25855 or YBT020_RS09960 or YBT020_RS10405 or YBT020_RS06920) | -
3-oxoacyl-[acyl-carrier-protein] reductase (n-C6:0) | 3-Oxohexanoyl-[acyl-carrier protein] + H+ + NADPH ⇌ (R)-3-Hydroxyhexanoyl-[acyl-carrier protein] + NADP+ | cytosol | 1.1.1.100 | YBT020_RS19965 or YBT020_RS25885 or YBT020_RS19110 or YBT020_RS22995 or YBT020_RS17630 or YBT020_RS01040 or YBT020_RS10600 | -
4-methyl-trans-pent-2-enoyl-ACPNAD+ oxidoreductase (A-specific) | 4-methyl-trans-pent-2-enoyl-ACP + H+ + NADH → 4-methyl-pentanoyl-ACP + NAD+ | cytosol | 1.3.1.9 | YBT020_RS07140 | -
4-methyl-pentanoyl-ACPmalonyl-[acyl-carrier-protein] C-acyltransferase (decarboxylating) | 4-methyl-pentanoyl-ACP + H+ + Malonyl-[acyl-carrier protein] → 6-methyl-3-oxo-heptanoyl-ACP + acyl carrier protein + CO2 | cytosol | 2.3.1.41 | (YBT020_RS25955 or YBT020_RS05730 or YBT020_RS06925) and (YBT020_RS06920 or YBT020_RS09960 or YBT020_RS25855 or YBT020_RS10405) | -
6-methyl-3-oxo-heptanoyl-ACPNADP+ oxidoreductase | 6-methyl-3-oxo-heptanoyl-ACP + H+ + NADPH ⇌ 6-methyl-3-hydroxy-heptanoyl-ACP + NADP+ | cytosol | 1.1.1.100 | YBT020_RS17630 or YBT020_RS22995 or YBT020_RS10600 or YBT020_RS01040 or YBT020_RS19965 or YBT020_RS25885 or YBT020_RS19110 | -
enoyl-[acyl-carrier-protein] reductase (NADH) (n-C6:0) | H+ + NADH + trans-Hex-2-enoyl-[acyl-carrier protein] → Hexanoyl-ACP (n-C6:0ACP) + NAD+ | cytosol | 1.3.1.9 | YBT020_RS07140 | -
3-oxoacyl-[acyl-carrier-protein] synthase (n-C8:0) | H+ + Hexanoyl-ACP (n-C6:0ACP) + Malonyl-[acyl-carrier protein] → 3-Oxooctanoyl-[acyl-carrier protein] + acyl carrier protein + CO2 | cytosol | 2.3.1.41 | (YBT020_RS25955 or YBT020_RS06925 or YBT020_RS05730) and (YBT020_RS06920 or YBT020_RS09960 or YBT020_RS25855 or YBT020_RS10405) | -
3-oxoacyl-[acyl-carrier-protein] reductase (n-C8:0) | 3-Oxooctanoyl-[acyl-carrier protein] + H+ + NADPH ⇌ (R)-3-Hydroxyoctanoyl-[acyl-carrier protein] + NADP+ | cytosol | 1.1.1.100 | YBT020_RS19965 or YBT020_RS19110 or YBT020_RS25885 or YBT020_RS22995 or YBT020_RS17630 or YBT020_RS10600 or YBT020_RS01040 | -
6-methyl-trans-hept-2-enoyl-ACPNAD+ oxidoreductase (A-specific) | 6-methyl-trans-hept-2-enoyl-ACP + H+ + NADH → 6-methyl-heptanoyl-ACP + NAD+ | cytosol | 1.3.1.9 | YBT020_RS07140 | -
6-methyl-heptanoyl-ACPmalonyl-[acyl-carrier-protein] C-acyltransferase (decarboxylating) | 6-methyl-heptanoyl-ACP + H+ + Malonyl-[acyl-carrier protein] → 8-methyl-3-oxo-nonanoyl-ACP + acyl carrier protein + CO2 | cytosol | 2.3.1.41 | (YBT020_RS06925 or YBT020_RS05730 or YBT020_RS25955) and (YBT020_RS25855 or YBT020_RS09960 or YBT020_RS10405 or YBT020_RS06920) | -
8-methyl-3-oxo-nonanoyl-ACPNADP+ oxidoreductase | 8-methyl-3-oxo-nonanoyl-ACP + H+ + NADPH ⇌ 8-methyl-3-hydroxy-nonanoyl-ACP + NADP+ | cytosol | 1.1.1.100 | YBT020_RS19965 or YBT020_RS25885 or YBT020_RS19110 or YBT020_RS17630 or YBT020_RS22995 or YBT020_RS01040 or YBT020_RS10600 | -
enoyl-[acyl-carrier-protein] reductase (NADH) (n-C8:0) | H+ + NADH + trans-Oct-2-enoyl-[acyl-carrier protein] → NAD+ + Octanoyl-ACP (n-C8:0ACP) | cytosol | 1.3.1.9 | YBT020_RS07140 | -
3-oxoacyl-[acyl-carrier-protein] synthase (n-C10:0) | H+ + Malonyl-[acyl-carrier protein] + Octanoyl-ACP (n-C8:0ACP) → 3-Oxodecanoyl-[acyl-carrier protein] + acyl carrier protein + CO2 | cytosol | 2.3.1.41 | (YBT020_RS10405 or YBT020_RS25855 or YBT020_RS09960 or YBT020_RS06920) and (YBT020_RS06925 or YBT020_RS05730 or YBT020_RS25955) | -
3-oxoacyl-[acyl-carrier-protein] reductase (n-C10:0) | 3-Oxodecanoyl-[acyl-carrier protein] + H+ + NADPH ⇌ (R)-3-Hydroxydecanoyl-[acyl-carrier protein] + NADP+ | cytosol | 1.1.1.100 | YBT020_RS19965 or YBT020_RS19110 or YBT020_RS25885 or YBT020_RS17630 or YBT020_RS22995 or YBT020_RS01040 or YBT020_RS10600 | -
8-methyl-trans-non-2-enoyl-ACPNAD+ oxidoreductase (A-specific) | 8-methyl-trans-non-2-enoyl-ACP + H+ + NADH → 8-methyl-nonanoyl-ACP + NAD+ | cytosol | 1.3.1.9 | YBT020_RS07140 | -
8-methyl-nonanoyl-ACPmalonyl-[acyl-carrier-protein] C-acyltransferase (decarboxylating) | 8-methyl-nonanoyl-ACP + H+ + Malonyl-[acyl-carrier protein] → 10-methyl-3-oxo-undecanoyl-ACP + acyl carrier protein + CO2 | cytosol | 2.3.1.41 | (YBT020_RS10405 or YBT020_RS25855 or YBT020_RS09960 or YBT020_RS06920) and (YBT020_RS25955 or YBT020_RS05730 or YBT020_RS06925) | -
10-methyl-3-oxo-undecanoyl-ACPNADP+ oxidoreductase | 10-methyl-3-oxo-undecanoyl-ACP + H+ + NADPH ⇌ 10-methyl-3-hydroxy-undecanoyl-ACP + NADP+ | cytosol | 1.1.1.100 | YBT020_RS25885 or YBT020_RS19110 or YBT020_RS19965 or YBT020_RS10600 or YBT020_RS01040 or YBT020_RS22995 or YBT020_RS17630 | -
3-hydroxyacyl-CoA dehydratase (3-hydroxyisobutyryl-CoA) | 2-Methylprop-2-enoyl-CoA + H2O → (S)-3-Hydroxyisobutyryl-CoA | cytosol | 4.2.1.17 | YBT020_RS22480 | -
3-hydroxyacyl-CoA ((R)-3-hydroxybutanoyl-CoA) | (R)-3-hydroxybutanoyl-CoA(4-) ⇌ crotonoyl-CoA(4-) + H2O | cytosol | 4.2.1.55 | YBT020_RS07580 or YBT020_RS05195 | -
3-hydroxyacyl-CoA dehydratase (3-hydroxybutanoyl-CoA) | (S)-3-hydroxybutanoyl-CoA(4-) ⇌ crotonoyl-CoA(4-) + H2O | cytosol | 4.2.1.17 | YBT020_RS22480 | -
2-Methylprop-2-enoyl-CoA (2-Methylbut-2-enoyl-CoA) | 2-methylcrotonoyl-CoA(4-) + H2O ⇌ (2S,3S)-3-hydroxy-2-methylbutanoyl-CoA(4-) | cytosol | 4.2.1.17 | YBT020_RS22480 or YBT020_RS25210 | -
3-hydroxyacyl-CoA dehydrogenase (2-Methylacetoacetyl-CoA) | (2S,3S)-3-hydroxy-2-methylbutanoyl-CoA(4-) + NAD+ ⇌ 2-methylacetoacetyl-CoA(4-) + H+ + NADH | cytosol | 1.1.1.35 | YBT020_RS25210 and YBT020_RS25210 | -
Fatty-Acid- Coenzyme A Ligase (Tetradecanoate) | ATP + CoA + tetradecanoate (n-C14:0) → AMP + Diphosphate + Tetradecanoyl-CoA (n-C14:0CoA) | cytosol | 6.2.1.3 | YBT020_RS25945 or YBT020_RS05115 or YBT020_RS10395 or YBT020_RS25940 or YBT020_RS05740 or YBT020_RS18000 or YBT020_RS06530 or YBT020_RS17010 or YBT020_RS25950 or YBT020_RS22490 | -
C160 Fatty Acid Activation | ATP + CoA + Hexadecanoate (n-C16:0) → AMP + Palmitoyl-CoA (n-C16:0CoA) + Diphosphate | cytosol | 6.2.1.3 | (YBT020_RS05740 or YBT020_RS18000 or YBT020_RS06530 or YBT020_RS17010 or YBT020_RS25950 or YBT020_RS22490 or YBT020_RS25945 or YBT020_RS05115 or YBT020_RS10395 or YBT020_RS25940) or YBT020_RS13070 | -
Fatty-Acid- Coenzyme A Ligase (Hexadecenoate) | ATP + CoA + Hexadecenoate (n-C16:1) ⇌ AMP + Hexadecenoyl-CoA (n-C16:1CoA) + Diphosphate | cytosol | - | YBT020_RS05740 or YBT020_RS18000 or YBT020_RS06530 or YBT020_RS22490 or YBT020_RS17010 or YBT020_RS25950 or YBT020_RS05115 or YBT020_RS25945 or YBT020_RS10395 or YBT020_RS25940 | -
C180 Fatty Acid Activation | ATP + CoA + octadecanoate (n-C18:0) → AMP + Diphosphate + Stearoyl-CoA (n-C18:0CoA) | cytosol | 6.2.1.3 | YBT020_RS22490 or YBT020_RS17010 or YBT020_RS25950 or YBT020_RS05740 or YBT020_RS18000 or YBT020_RS06530 or YBT020_RS10395 or YBT020_RS25940 or YBT020_RS05115 or YBT020_RS25945 | -
C181 Fatty Acid Activation | ATP + CoA + octadecenoate (n-C18:1) → AMP + Octadecenoyl-CoA (n-C18:1CoA) + Diphosphate | cytosol | 6.2.1.3 | YBT020_RS05115 or YBT020_RS25945 or YBT020_RS10395 or YBT020_RS25940 or YBT020_RS05740 or YBT020_RS18000 or YBT020_RS06530 or YBT020_RS22490 or YBT020_RS17010 or YBT020_RS25950 | -
fatty-acid--CoA ligase (ANTEISO15) | ATP + CoA + Fatty acid (Anteiso-C15:0) ⇌ fa4coa,Anteiso-C15:0 CoA Anteisopentadecanoyl-CoA + AMP + Diphosphate | cytosol | 6.2.1.3 | YBT020_RS25940 or YBT020_RS10395 or YBT020_RS25945 or YBT020_RS05115 or YBT020_RS25950 or YBT020_RS17010 or YBT020_RS22490 or YBT020_RS06530 or YBT020_RS05740 or YBT020_RS18000 | -
fatty-acid--CoA ligase (ANTEISO17) | ATP + CoA + Fatty acid (Anteiso-C17:0) ⇌ fa12coa,Anteiso-C17:0 CoA Anteisoheptadecanoyl-CoA + AMP + Diphosphate | cytosol | 6.2.1.3 | YBT020_RS05115 or YBT020_RS25945 or YBT020_RS25940 or YBT020_RS10395 or YBT020_RS06530 or YBT020_RS18000 or YBT020_RS05740 or YBT020_RS22490 or YBT020_RS25950 or YBT020_RS17010 | -
fatty-acid--CoA ligase (ISO14) | ATP + CoA + Fatty acid (Iso-C14:0) ⇌ AMP + fa1coa,Iso-C14:0 CoA Isotetradecanoyl-CoA + Diphosphate | cytosol | 6.2.1.3 | YBT020_RS06530 or YBT020_RS18000 or YBT020_RS05740 or YBT020_RS22490 or YBT020_RS25950 or YBT020_RS17010 or YBT020_RS05115 or YBT020_RS25945 or YBT020_RS25940 or YBT020_RS10395 | -
fatty-acid--CoA ligase (ISO15) | ATP + CoA + Fatty acid (Iso-C15:0) ⇌ AMP + fa3coa,Iso-C15:0 CoA Isopentadecanoyl-CoA + Diphosphate | cytosol | 6.2.1.3 | YBT020_RS05115 or YBT020_RS25945 or YBT020_RS25940 or YBT020_RS10395 or YBT020_RS06530 or YBT020_RS05740 or YBT020_RS18000 or YBT020_RS22490 or YBT020_RS25950 or YBT020_RS17010 | -
fatty-acid--CoA ligase (ISO16) | ATP + CoA + Fatty acid (iso-C16:0) ⇌ AMP + fa6coa,Iso-C16:0 CoA Isohexadecanoyl-CoA + Diphosphate | cytosol | 6.2.1.3 | YBT020_RS05115 or YBT020_RS25945 or YBT020_RS10395 or YBT020_RS25940 or YBT020_RS05740 or YBT020_RS18000 or YBT020_RS06530 or YBT020_RS22490 or YBT020_RS17010 or YBT020_RS25950 | -
fatty-acid--CoA ligase (ISO17) | ATP + CoA + Fatty acid (Iso-C17:0) ⇌ AMP + fa11coa, Iso-C17:0 CoA Isoheptadecanoyl-CoA + Diphosphate | cytosol | 6.2.1.3 | YBT020_RS10395 or YBT020_RS25940 or YBT020_RS25945 or YBT020_RS05115 or YBT020_RS17010 or YBT020_RS25950 or YBT020_RS22490 or YBT020_RS05740 or YBT020_RS18000 or YBT020_RS06530 | -
3-hydroxyacyl-CoA dehydrogenase (acetoacetyl-CoA) | Acetoacetyl-CoA + H+ + NADH ⇌ (S)-3-hydroxybutanoyl-CoA(4-) + NAD+ | cytosol | 1.1.1.35 | YBT020_RS25210 and YBT020_RS25210 | -
3-hydroxyacyl-CoA dehydrogenase (3-oxohexanoyl-CoA) | 3-Oxohexanoyl-CoA + H+ + NADH ⇌ (S)-3-Hydroxyhexanoyl-CoA + NAD+ | cytosol | 1.1.1.35 | YBT020_RS25210 and YBT020_RS25210 | -
3-hydroxyacyl-CoA dehydrogenase (3-oxooctanoyl-CoA) | 3-Oxooctanoyl-CoA + H+ + NADH ⇌ (S)-3-Hydroxyoctanoyl-CoA + NAD+ | cytosol | 1.1.1.35 | YBT020_RS25210 and YBT020_RS25210 | -
3-hydroxyacyl-CoA dehydratase (3-hydroxyoctanoyl-CoA) | (S)-3-Hydroxyoctanoyl-CoA ⇌ H2O + trans-Oct-2-enoyl-CoA | cytosol | 4.2.1.17 | YBT020_RS22480 | -
3-hydroxyacyl-CoA dehydrogenase (3-oxodecanoyl-CoA) | 3-Oxodecanoyl-CoA + H+ + NADH ⇌ (S)-3-Hydroxydecanoyl-CoA + NAD+ | cytosol | 1.1.1.35 | YBT020_RS25210 and YBT020_RS25210 | -
3-hydroxyacyl-CoA dehydratase (3-hydroxydecanoyl-CoA) | (S)-3-Hydroxydecanoyl-CoA ⇌ trans-Dec-2-enoyl-CoA + H2O | cytosol | 4.2.1.17 | YBT020_RS22480 | -
3-hydroxyacyl-CoA dehydrogenase (3-oxododecanoyl-CoA) | 3-Oxododecanoyl-CoA + H+ + NADH ⇌ (S)-3-Hydroxydodecanoyl-CoA + NAD+ | cytosol | 1.1.1.35 | YBT020_RS25210 and YBT020_RS25210 | -
3-hydroxyacyl-CoA dehydratase (3-hydroxydodecanoyl-CoA) | (S)-3-Hydroxydodecanoyl-CoA ⇌ trans-Dodec-2-enoyl-CoA + H2O | cytosol | 4.2.1.17 | YBT020_RS22480 | -
3-hydroxyacyl-CoA dehydrogenase (3-oxotetradecanoyl-CoA) | 3-Oxotetradecanoyl-CoA + H+ + NADH ⇌ (S)-3-Hydroxytetradecanoyl-CoA + NAD+ | cytosol | 1.1.1.35 | YBT020_RS25210 and YBT020_RS25210 | -
3-hydroxyacyl-CoA dehydratase (3-hydroxytetradecanoyl-CoA) | (S)-3-Hydroxytetradecanoyl-CoA ⇌ H2O + trans-Tetradec-2-enoyl-CoA | cytosol | 4.2.1.17 | YBT020_RS22480 | -
3-hydroxyacyl-CoA dehydrogenase (3-oxohexadecanoyl-CoA) | 3-oxopalmitoyl-CoA(4-) + H+ + NADH ⇌ (S)-3-Hydroxyhexadecanoyl-CoA + NAD+ | cytosol | 1.1.1.35 | YBT020_RS25210 and YBT020_RS25210 | -
3-hydroxyacyl-CoA dehydratase (3-hydroxyhexadecanoyl-CoA) | (S)-3-Hydroxyhexadecanoyl-CoA ⇌ H2O + trans-Hexadec-2-enoyl-CoA | cytosol | 4.2.1.17 | YBT020_RS22480 | -
3-hydroxyadipyl-CoA dehydrogenase (NADH) | (3S)-3-Hydroxyadipyl-CoA + NAD+ → H+ + NADH + 3-Oxoadipyl-CoA | cytosol | 1.1.1.35 | YBT020_RS25210 and YBT020_RS25210 | -
beta-ketoacyl-ACP synthase | Acetyl-ACP + H+ + Malonyl-[acyl-carrier protein] → acyl carrier protein + Acetoacetyl-ACP + CO2 | cytosol | 2.3.1.41 | (YBT020_RS10405 or YBT020_RS09960 or YBT020_RS25855 or YBT020_RS06920) and (YBT020_RS05730 or YBT020_RS06925 or YBT020_RS25955) | -
3-oxoacyl-[acyl-carrier-protein] reductase (n-C4:0) | Acetoacetyl-ACP + H+ + NADPH ⇌ (3R)-3-Hydroxyacyl-[acyl-carrier protein] + NADP+ | cytosol | 1.1.1.100 | YBT020_RS19965 or YBT020_RS25885 or YBT020_RS19110 or YBT020_RS17630 or YBT020_RS22995 or YBT020_RS10600 or YBT020_RS01040 | -